EintestinalisATCC50506 (maureencarey/paradigm): Oxidative Phosphorylation
Organism: an organism or community that the file does not name
7 reactions and 8 genes.
The model file names no subsystems; reactions are grouped by the subsystem or pathway that their identifiers have in BiGG, VMH, KEGG or MetaCyc, so a group may be only a fragment of its pathway.

reaction | equation | compartment | EC | gene rule | PMID
Thioredoxin reductase (NADPH) | H+ + NADPH + Oxidized thioredoxin → NADP+ + Reduced thioredoxin | cytosol | 1.6.4.5, 1.8.1.9 | Eint_020890-t26_1-p1 | -
Glycerol-3-phosphate dehydrogenase (menaquinone-8) | Glycerol 3-phosphate + Menaquinone 8 → Dihydroxyacetone phosphate + Menaquinol 8 | cytosol | - | Eint_100820-t26_1-p1 | -
Glycerol-3-phosphate dehydrogenase (ubiquinone-8) | Glycerol 3-phosphate + Ubiquinone-8 → Dihydroxyacetone phosphate + Ubiquinol-8 | cytosol | - | Eint_100820-t26_1-p1 | -
Calcium transport via ABC system | ATP [cytosol] + Calcium [extracellular space] + H2O [cytosol] → ADP [cytosol] + Calcium [cytosol] + H+ [cytosol] + Phosphate [cytosol] | several | 3.6.3.8 | Eint_020250-t26_1-p1 or Eint_091250-t26_1-p1 | -
Glycerol-3-phosphate dehydrogenase (demethylmenaquinone-8) | 2-Demethylmenaquinone 8 + Glycerol 3-phosphate → 2-Demethylmenaquinol 8 + Dihydroxyacetone phosphate | cytosol | 1.1.99.5 | Eint_100820-t26_1-p1 | -
ATP synthase (four protons for one ATP) | ADP [cytosol] + 4 H+ [extracellular space] + Phosphate [cytosol] → ATP [cytosol] + H2O [cytosol] + 3 H+ [cytosol] | several | 3.6.3.14 | (Eint_091820-t26_1-p1 and Eint_100060-t26_1-p1 and Eint_100980-t26_1-p1 and Eint_111170-t26_1-p1) or (Eint_091820-t26_1-p1 and Eint_100060-t26_1-p1 and Eint_100980-t26_1-p1) or (Eint_100060-t26_1-p1 and Eint_100980-t26_1-p1 and Eint_111170-t26_1-p1) or (Eint_100060-t26_1-p1 and Eint_100980-t26_1-p1) or (Eint_100980-t26_1-p1 and Eint_100980-t26_1-p1) or Eint_100980-t26_1-p1 | -
QRr | H+ + NADPH + Ubiquinone → NADP+ + Ubiquinol | cytosol | - | - | -

Genes: Eint_020890-t26_1-p1, Eint_100820-t26_1-p1, Eint_020250-t26_1-p1, Eint_091250-t26_1-p1, Eint_091820-t26_1-p1, Eint_100060-t26_1-p1, Eint_100980-t26_1-p1, Eint_111170-t26_1-p1